AGORA2 Staphylococcus aureus M0934: Lysine metabolism
Organism: Staphylococcus aureus M0934
8 reactions and 8 genes.

1. 4-hydroxy-tetrahydrodipicolinate synthase
   L-Aspartate 4-semialdehyde + Pyruvate ⇌ 4-hydroxy-tetrahydrodipicolinate + H2O + H+  (cytosol)
   Genes: 1158701.3.2394.peg

2. 4-hydroxy-tetrahydrodipicolinate reductase
   4-hydroxy-tetrahydrodipicolinate + H+ + NADH ⇌ H2O + NAD+ + 2,3,4,5-Tetrahydrodipicolinate  (cytosol)
   Genes: 1158701.3.2395.peg

3. L,L-diaminopimelate aminotransferase (irreversible)
   L-glutamate + H2O + H+ + 2,3,4,5-Tetrahydrodipicolinate → LL-2,6-Diaminoheptanedioate + 2-Oxoglutarate  (cytosol)
   Genes: 1158701.3.2396.peg

4. diaminopimelate epimerase, EC 5.1.1.7
   LL-2,6-Diaminoheptanedioate ⇌ meso-2,6-Diaminoheptanedioate  (cytosol)
   Genes: U3O_RS16230

5. diaminopimelate decarboxylase, EC 4.1.1.20
   meso-2,6-Diaminoheptanedioate + H+ → CO2 + L-lysine  (cytosol)
   Genes: 1158701.3.22_21.peg

6. lysine decarboxylase, EC 4.1.1.18
   H+ + L-lysine → 1,5-Diaminopentane + CO2  (cytosol)
   Genes: U3O_RS11555

7. Acetyl-L,L-diaminopimelate aminotransferase, EC 2.6.1.-
   2-Oxoglutarate + N6-Acetyl-LL-2,6-diaminoheptanedioate ⇌ N Acetyl L 2 amino 6 oxopimelate + L-glutamate  (cytosol)
   Genes: 1158701.3.2397.peg

8. N-acetyl-L,L-diaminopimelate deacetylase irreversible
   H2O + N6-Acetyl-LL-2,6-diaminoheptanedioate → LL-2,6-Diaminoheptanedioate + Acetate  (cytosol)
   Genes: 1158701.3.2398_18.peg

Genes: 1158701.3.2396.peg, 1158701.3.2395.peg, 1158701.3.2394.peg, 1158701.3.2397.peg, 1158701.3.2398_18.peg, 1158701.3.22_21.peg, U3O_RS16230, U3O_RS11555